One subsystem of 2702.174 (emmamglass/bacterialvaginosis_interactions), a genome-scale metabolic model of Gardnerella vaginalis: 3 reactions and 3 genes.
The model file names no subsystems; reactions are grouped by the subsystem or pathway that their identifiers have in BiGG, VMH, KEGG or MetaCyc, so a group may be only a fragment of its pathway.
Identifiers like cthm:CFE_0172 are KEGG genes, often of other species, which seem to stand in for this genome's matching genes.

- CO2 + 3 H+ + Reducedferredoxin <=> CO + H2O + Oxidizedferredoxin in the cytosol. carbon-monoxide,water:ferredoxin oxidoreductase (EC 1.2.7.4), encoded by cthm:CFE_0172.
- Glycerone-phosphate + Glyceraldehyde3-phosphate <=> D-fructose-1,6-bisphosphate in the cytosol. Fructose-Bisphosphate Aldolase, Putative (EC 4.1.2.13), encoded by gva:HMPREF0424_0114.
- H4MPT + L-Serine <=> 5,10-Methylenetetrahydromethanopterin + H2O + Glycine in the cytosol. 5,10-methylenetetrahydromethanopterin:glycine hydroxymethyltransferase (EC 2.1.2.-, 2.1.2.1), encoded by emt:CPZ25_004365.

Subsystem: Methane metabolism